Galactose metabolism in Gemmiger formicilis
Subsystem of 745368.0 (lanl/friendlyNets), a genome-scale metabolic model of Gemmiger formicilis. It holds 13 reactions and 15 genes.
The model file names no subsystems; reactions are grouped by the subsystem or pathway that their identifiers have in BiGG, VMH, KEGG or MetaCyc, so a group may be only a fragment of its pathway.

1. ATP:D-tagatose-6-phosphate 1-phosphotransferase, EC 2.7.1.11, 2.7.1.144, 2.7.1.56
   D-Tagatose 6-phosphate + ATP -> D-Tagatose 1,6-biphosphate + ADP + H+  (cytosol)
   Genes: pfkA or ACDE48_RS11410

2. UDPglucose 4-epimerase, EC 5.1.3.2
   UDP-glucose <-> UDP-galactose  (cytosol)
   Genes: WP_270459917.1 or WP_270459369.1 or galE

3. UDP-D-galactopyranose furanomutase, EC 5.4.99.9
   UDP-galactose <-> UDP-D-galacto-1,4-furanose  (cytosol)
   Genes: WP_147610766.1 or WP_270460795.1

4. UDPglucose:alpha-D-galactose-1-phosphate uridylyltransferase, EC 2.7.7.12
   UDP-glucose + D-Galactose 1-phosphate <-> UDP-galactose + Glucose-1-phosphate  (cytosol)
   Genes: WP_270461513.1

5. Protein-N(pai)-phosphohistidine:sugar N(pai)-phosphotransferase, EC 2.7.1.69
   Dulcose + Protein N-pros-phosphohistidine <-> Protein histidine + Galactitol 1-phosphate  (cytosol)
   Genes: WP_270459045.1 or WP_270459045.1 or WP_270459045.1

6. N-Acetyl-D-galactosamine 6-phosphate amidohydrolase, EC 3.5.1.25
   N-Acetyl-D-galactosamine 6-phosphate + H2O <-> D-Galactosamine 6-phosphate + Acetate  (cytosol)
   Genes: WP_270462122.1

7. a-galactosidase (stachyose), EC 3.2.1.22
   Stachyose + H2O -> Galactose + Melitose  (cytosol)
   Genes: WP_270461611.1 or WP_270461823.1

8. melibiose galactohydrolase, EC 3.2.1.22
   H2O + Melibiose <-> D-Glucose + Galactose  (cytosol)
   Genes: WP_270461611.1 or WP_270461823.1

9. ATP:D-galactose 1-phosphotransferase, EC 2.7.1.6
   ATP + Galactose -> ADP + H+ + D-Galactose 1-phosphate  (cytosol)
   Genes: WP_270458987.1

10. UTP:alpha-D-galactose-1-phosphate uridylyltransferase, EC 2.7.7.10
   D-Galactose 1-phosphate + UTP -> PPi + UDP-galactose  (cytosol)
   Genes: WP_270461513.1

11. Raffinose galactohydrolase, EC 3.2.1.22
   Melitose + H2O -> Sucrose + Galactose  (cytosol)
   Genes: WP_270461611.1 or WP_270461823.1

12. sucrose glucohydrolase, EC 3.2.1.10, 3.2.1.20, 3.2.1.48
   Sucrose + H2O -> D-Glucose + D-Fructose  (cytosol)
   Genes: WP_270459603.1 or WP_270459593.1

13. rxn03838, EC 3.2.1.22
   Manninotriose + H2O -> Galactose + Melibiose  (cytosol)
   Genes: WP_270461611.1 or WP_270461823.1